Carbohydrate Metabolism in an organism or community that the file does not name
Subsystem of SRR9220462.asm1 (Gibbons-Lab/2021_microbiome_course_data), a genome-scale metabolic model of an organism or community that the file does not name. It holds 11 reactions and 10 genes.
The model file names no subsystems; reactions are grouped by the subsystem or pathway that their identifiers have in BiGG, VMH, KEGG or MetaCyc, so a group may be only a fragment of its pathway.

reaction | equation | compartment | EC | gene rule | PMID
6PGALSZ_1: 6-phospho-beta-galactosidase | H2O + Lactose-6-phosphate <-> D-Galactose 6-phosphate + Beta-D-Glucose | cytosol | - | k141_406_3 | -
GLCBPP: ATP D-glucose 6-phosphotransferase | ATP + Beta-D-Glucose -> ADP + Beta D glucose 6 phosphate + H+ | cytosol | - | k141_47_10 | -
AB6PGH_1: Arbutin 6-phosphate glucohydrolase | Arbutin 6-phosphate + H2O -> Beta D glucose 6 phosphate + Hydroquinone | cytosol | - | k141_35_20 | -
AMANK_1: N-acetyl-D-mannosamine kinase | N-Acetyl-D-mannosamine + ATP -> N-Acetyl-D-mannosamine 6-phosphate + ADP + H+ | cytosol | - | k141_47_11 | -
GalMr: Aldose 1-epimerase | Alpha D-glucose <-> D-Glucose | cytosol | 5.1.3.3 | k141_133_13 | -
HEX1_1: Hexokinase (D-glucose:ATP) | ATP + D-Glucose -> ADP + D-Glucose 6-phosphate + H+ | cytosol | - | k141_47_10 | -
HEX7_1: Hexokinase (D-fructose:ATP) | ATP + D-Fructose -> ADP + D-Fructose 6-phosphate + H+ | cytosol | - | k141_183_5 | -
MI3PP_1: Myo-inositol 3-phosphatase | H2O + 1D-myo-Inositol 3-phosphate -> Myo-Inositol + Phosphate | cytosol | - | k141_258_5 | -
PGLYCP_1: Phosphoglycolate phosphatase | 2-Phosphoglycolate + H2O -> Glycolate + Phosphate | cytosol | - | k141_110_1 | -
RBK2: Ribokinase reversible | ATP + D-Ribose -> ADP + Alpha-D-Ribose 5-phosphate + H+ | cytosol | - | k141_363_91 | -
T6PK: Tagatose-6-phosphate kinase | ATP + D-Tagatose 6-phosphate -> ADP + D-Tagatose 1,6-biphosphate + H+ | cytosol | - | k141_64_36 | -